One subsystem of Pseudomonas_E_sp_S36_bc31_testmultiplegenomes (TheMEMOLab/SalmonMicrobialGenomeAtlas_SMGA), a genome-scale metabolic model of an organism or community that the file does not name: 7 reactions and 13 genes.
The model file names no subsystems; reactions are grouped by the subsystem or pathway that their identifiers have in BiGG, VMH, KEGG or MetaCyc, so a group may be only a fragment of its pathway.

1. 2S 3R 3 hydroxybutane 1 2 3 tricarboxylate pyruvate lyase succinate forming, EC 4.1.3.30
   Methylisocitrate <=> Pyruvate + Succinate  (cytosol)
   Genes: Pseudomonas_E_sp._S36_bc31__testmultiplegenomes.RAST.CDS.2248

2. Propionyladenylate CoA propionyltransferase, EC 6.2.1.1, 6.2.1.17
   CoA + Propinol adenylate => H+ + AMP + Propanoyl-CoA  (cytosol)
   Genes: Pseudomonas_E_sp._S36_bc31__testmultiplegenomes.RAST.CDS.5159 or Pseudomonas_E_sp._S36_bc31__testmultiplegenomes.RAST.CDS.5762

3. propanoyl CoA phosphate propanoyltransferase, EC 2.3.1.-, 2.3.1.222, 2.3.1.8
   Phosphate + Propanoyl-CoA <=> CoA + Propanoyl phosphate  (cytosol)
   Genes: Pseudomonas_E_sp._S36_bc31__testmultiplegenomes.RAST.CDS.3211

4. propanoyl CoA oxaloacetate C propanoyltransferase thioester hydrolysing 1 carboxyethyl forming, EC 2.3.3.5, 4.1.3.31
   H2O + Oxaloacetate + Propanoyl-CoA => H+ + CoA + 2-Methylcitrate  (cytosol)
   Genes: Pseudomonas_E_sp._S36_bc31__testmultiplegenomes.RAST.CDS.2247

5. 2 Hydroxybutane 1 2 3 tricarboxylate hydro lyase, EC 4.2.1.79
   2-Methylcitrate <=> H2O + Cis-2-Methylaconitate  (cytosol)
   Genes: Pseudomonas_E_sp._S36_bc31__testmultiplegenomes.RAST.CDS.2243

6. 2S 3R 3 Hydroxybutane 1 2 3 tricarboxylate hydro lyase, EC 4.2.1.99
   Methylisocitrate <=> H2O + Cis-2-Methylaconitate  (cytosol)
   Genes: Pseudomonas_E_sp._S36_bc31__testmultiplegenomes.RAST.CDS.1741

7. Propane 1 3 diol NAD plus 1 oxidoreductase, EC 1.1.1.1, 1.1.1.202
   H+ + NADH + Propanal <=> NAD+ + 1-Propanol  (cytosol)
   Genes: Pseudomonas_E_sp._S36_bc31__testmultiplegenomes.RAST.CDS.4840 or Pseudomonas_E_sp._S36_bc31__testmultiplegenomes.RAST.CDS.724 or Pseudomonas_E_sp._S36_bc31__testmultiplegenomes.RAST.CDS.1652 or Pseudomonas_E_sp._S36_bc31__testmultiplegenomes.RAST.CDS.6061 or Pseudomonas_E_sp._S36_bc31__testmultiplegenomes.RAST.CDS.1508 or Pseudomonas_E_sp._S36_bc31__testmultiplegenomes.RAST.CDS.2756

Subsystem: Propanoate metabolism